Urea cycle in Yokenella regensburgei ATCC 43003
Subsystem of AGORA 1.03 Yokenella regensburgei ATCC 43003, a genome-scale metabolic model of Yokenella regensburgei ATCC 43003. It holds 7 reactions and 13 genes.

reaction | equation | compartment | EC | gene rule | PMID
ACGS: N-acetylglutamate synthase | Acetyl-CoA + L-glutamate(1-) => N-acetyl-L-glutamate(2-) + CoA + H+ | cytosol | 2.3.1.1 | 1002368.3.peg.1831 | -
ACODAr: Acetylornithine deacetylase, reversible | N(2)-acetyl-L-ornithine + H2O <=> acetate + Ornithine | cytosol | - | g.23117.CDS.1119 or (g.23117.CDS.338 or g.23117.CDS.3557) | -
OCBT: ornithine carbamoyltransferase | Carbamoyl phosphate + Ornithine <=> L-citrulline + H+ + phosphate | cytosol | 2.1.3.3 | g.23117.CDS.810 or g.23117.CDS.668 | -
ORNDC: Ornithine Decarboxylase | H+ + Ornithine => CO2 + Putrescine | cytosol | 4.1.1.17 | (g.23117.CDS.2331 or g.23117.CDS.1615 or g.23117.CDS.2572) or (g.23117.CDS.4315 or g.23117.CDS.1094) | -
SPMS: Spermidine Synthase | S-Adenosylmethioninamine + Putrescine => 5-Methylthioadenosine + H+ + Spermidine | cytosol | 2.5.1.16 | g.23117.CDS.876 | -
AGPR: N-acetyl-g-glutamyl-phosphate reductase | 2-acetamido-5-oxopentanoate + NADP+ + phosphate <=> N-acetyl-L-gamma-glutamyl phosphate(3-) + H+ + NADPH | cytosol | 1.2.1.38 | 1002368.3.peg.1202 | -
G5SADs: L-Glutamate 5-Semialdehyde Dehydratase (Spontaneous) | L-Glutamate 5-semialdehyde => 1-Pyrroline-5-carboxylate + H2O + H+ | cytosol | - | unknown gene | -

Genes: 1002368.3.peg.1831, g.23117.CDS.1119, g.23117.CDS.338, g.23117.CDS.3557, 1002368.3.peg.1202, g.23117.CDS.810, g.23117.CDS.668, g.23117.CDS.2331, g.23117.CDS.1615, g.23117.CDS.2572, g.23117.CDS.4315, g.23117.CDS.1094, g.23117.CDS.876